KBase model GCF_000397205.1: Glycerolipid metabolism
Organism: Pseudomonas protegens CHA0
3 reactions and 21 genes.
The model file names no subsystems; reactions are grouped by the subsystem or pathway that their identifiers have in BiGG, VMH, KEGG or MetaCyc, so a group may be only a fragment of its pathway.

1. ATP:glycerol 3-phosphotransferase, EC 2.7.1.30
   ATP + Glycerol <=> ADP + H+ + Glycerol-3-phosphate  (cytosol)
   Genes: PFLCHA0_RS24200 and PFLCHA0_RS10985

2. Glycerol:NAD+ oxidoreductase, EC 1.1.1.-, 1.1.1.1, 1.1.1.21
   NAD + Glycerol <=> NADH + H+ + D-Glyceraldehyde  (cytosol)
   Genes: PFLCHA0_RS09245 and PFLCHA0_RS27840 and PFLCHA0_RS12415 and PFLCHA0_RS07165 and PFLCHA0_RS20640 and PFLCHA0_RS27850 and PFLCHA0_RS14795 and PFLCHA0_RS17560 and PFLCHA0_RS11440

3. D-Glyceraldehyde:NAD+ oxidoreductase, EC 1.2.1.3
   H2O + NAD + D-Glyceraldehyde => NADH + 2 H+ + Glycerate  (cytosol)
   Genes: PFLCHA0_RS11430 and PFLCHA0_RS14790 and PFLCHA0_RS29020 and PFLCHA0_RS29945 and PFLCHA0_RS12025 and PFLCHA0_RS17770 and PFLCHA0_RS27105 and PFLCHA0_RS20950 and PFLCHA0_RS19330 and PFLCHA0_RS18390

Genes: PFLCHA0_RS24200, PFLCHA0_RS10985, PFLCHA0_RS09245, PFLCHA0_RS27840, PFLCHA0_RS12415, PFLCHA0_RS07165, PFLCHA0_RS20640, PFLCHA0_RS27850, PFLCHA0_RS14795, PFLCHA0_RS17560, PFLCHA0_RS11440, PFLCHA0_RS11430, PFLCHA0_RS14790, PFLCHA0_RS29020, PFLCHA0_RS29945, PFLCHA0_RS12025, PFLCHA0_RS17770, PFLCHA0_RS27105, PFLCHA0_RS20950, PFLCHA0_RS19330, PFLCHA0_RS18390